1217716.3 (emmamglass/ProbioticsAndWomensHealth): Vitamin B6 metabolism
Organism: Acinetobacter ursingii NIPH 706
11 reactions and 9 genes.
The model file names no subsystems; reactions are grouped by the subsystem or pathway that their identifiers have in BiGG, VMH, KEGG or MetaCyc, so a group may be only a fragment of its pathway.
Identifiers like aug:URS_0059 are KEGG genes, often of other species, which seem to stand in for this genome's matching genes.

reaction | equation | compartment | EC | gene rule | PMID
rxn02939_c: 4-phospho-D-erythronate:NAD+ 2-oxidoreductase | 4-Phosphoerythronate + NAD <-> 2-Oxo-3-hydroxy-4-phosphobutanoate + NADH + H+ | cytosol | 1.1.1.290 | aug:URS_0059 | -
rxn03445_c: O-Phospho-4-hydroxy-L-threonine:2-oxoglutarate aminotransferase | 4-(Phosphonooxy)-threonine + 2-Oxoglutarate <-> L-Glutamate + 2-Oxo-3-hydroxy-4-phosphobutanoate | cytosol | 2.6.1.52 | aug:URS_1999 | -
rxn38275_c: PYRIDOXINE-4-DEHYDROGENASE-RXN | Pyridoxol + NADP <-> Pyridoxal + NADPH + H+ | cytosol | 1.1.1.65 | rub:GBA63_13475 | -
rxn03446_c: O-Phospho-4-hydroxy-L-threonine phospho-lyase (adding water) | 4-(Phosphonooxy)-threonine + H2O -> 4-Hydroxy-L-threonine + Phosphate | cytosol | 4.2.3.1 | aug:URS_0756 | -
rxn31960_c: 1.4.3.5 (Plastidal) | Pyridoxamine phosphate + H2O + O2 -> NH3 + Pyridoxal phosphate + H2O2 | cytosol | 1.4.3.5 | aug:URS_0942 | -
rxn01252_c: Pyridoxine:oxygen oxidoreductase (deaminating) | O2 + Pyridoxol -> H2O2 + Pyridoxal | cytosol | 1.1.3.12, 1.4.3.5 | aug:URS_0942 | -
rxn01251_c: Pyridoxamine:oxygen oxidoreductase (deaminating) | PM + H2O + O2 -> NH3 + H2O2 + Pyridoxal | cytosol | 1.4.3.5 | aug:URS_0942 | -
rxn03951_c: NAD-dependent threonine 4-phosphate dehydrogenase | NAD + 4-(Phosphonooxy)-threonine <-> 2-Amino-3-oxo-4-phosphonooxybutyrate + NADH + H+ | cytosol | 1.1.1.262 | aug:URS_0504 or rhj:HZY79_12550 | -
rxn05116_c: rxn05116 | H+ + 2-Amino-3-oxo-4-phosphonooxybutyrate -> 3-Amino-2-oxopropyl phosphate + CO2 | cytosol | - | aug:URS_0504 or rhj:HZY79_12550 | -
rxn04070_c: pyridoxine 5'-phosphate synthase | 3-Amino-2-oxopropyl phosphate + 1-deoxy-D-xylulose5-phosphate -> 2 H2O + Phosphate + H+ + Pyridoxine phosphate | cytosol | 2.6.99.2 | ctt:CtCNB1_0984 or aug:URS_2292 | -
rxn38693_c: 1.4.3.5 (Plastidal) | Pyridoxine phosphate + O2 -> Pyridoxal phosphate + H2O2 | cytosol | 1.4.3.5 | aug:URS_0942 | -